Path2Models BMID000000141397: genome-scale metabolic model of Syntrophothermus lipocalidus (strain DSM 12680 / TGB-C1)
Generated automatically from KEGG and MetaCyc with the SuBliMinaL Toolbox for the Path2Models project (PMID 24180668). The file also holds 1320 placeholder transport steps without genes, one for each metabolite, which are not listed.

The model has 1307 reactions, 2580 metabolites and 994 genes. Metabolites by compartment: intracellular 1274, extracellular 1273, biomass 33.
The model assigns no subsystems; reactions are grouped by the KEGG pathway of their KEGG reaction, so a group may be only a fragment of its pathway. Arrows are two-way because the pipeline did not curate directions.

Subsystems (reactions, genes):
- Reactions with no subsystem: 499, 316
- Purine metabolism: 79, 82
- Pyrimidine metabolism: 63, 63
- Porphyrin and chlorophyll metabolism: 53, 63
- Fatty acid biosynthesis: 43, 11
- Glycolysis / Gluconeogenesis: 34, 53
- Arginine and proline metabolism: 33, 49
- Phenylalanine, tyrosine and tryptophan biosynthesis: 28, 37
- Pyruvate metabolism: 27, 53
- Aminoacyl-tRNA biosynthesis: 27, 52
- Butanoate metabolism: 26, 58
- Carbon fixation pathways in prokaryotes: 25, 68
- Valine, leucine and isoleucine biosynthesis: 25, 20
- Methane metabolism: 24, 49
- Pentose phosphate pathway: 23, 30
- Pantothenate and CoA biosynthesis: 23, 30
- Amino sugar and nucleotide sugar metabolism: 22, 35
- Alanine, aspartate and glutamate metabolism: 22, 41
- One carbon pool by folate: 22, 18
- Glycine, serine and threonine metabolism: 21, 29
- Folate biosynthesis: 21, 15
- Glyoxylate and dicarboxylate metabolism: 19, 37
- Cysteine and methionine metabolism: 19, 34
- Nicotinate and nicotinamide metabolism: 19, 21
- Citrate cycle (TCA cycle): 18, 24
- Valine, leucine and isoleucine degradation: 18, 29
- Terpenoid backbone biosynthesis: 17, 31
- Lysine biosynthesis: 17, 25
- Peptidoglycan biosynthesis: 16, 24
- Carbon fixation in photosynthetic organisms: 15, 23
- Glycerophospholipid metabolism: 14, 17
- Phenylalanine metabolism: 13, 13
- Fructose and mannose metabolism: 12, 20
- Fatty acid degradation: 12, 20
- Nitrogen metabolism: 12, 24
- Riboflavin metabolism: 12, 13
- Galactose metabolism: 11, 12
- Glutathione metabolism: 11, 8
- Benzoate degradation: 10, 23
- Ubiquinone and other terpenoid-quinone biosynthesis: 10, 8
- Histidine metabolism: 10, 17
- Starch and sucrose metabolism: 9, 9
- Lysine degradation: 9, 21
- Thiamine metabolism: 9, 9
- Biotin metabolism: 9, 7
- Fatty acid elongation: 8, 14
- beta-Alanine metabolism: 7, 10
- Vitamin B6 metabolism: 7, 5
- Aminobenzoate degradation: 7, 3
- Propanoate metabolism: 6, 17
- D-Glutamine and D-glutamate metabolism: 6, 20
- Selenocompound metabolism: 6, 7
- Glycerolipid metabolism: 6, 9
- Steroid degradation: 6, 0
- Biosynthesis of unsaturated fatty acids: 5, 6
- Tryptophan metabolism: 5, 18
- Inositol phosphate metabolism: 4, 4
- C5-Branched dibasic acid metabolism: 4, 7
- Lipoic acid metabolism: 4, 2
- Cyanoamino acid metabolism: 3, 4
- Glucosinolate biosynthesis: 3, 2
- Tyrosine metabolism: 3, 1
- Taurine and hypotaurine metabolism: 3, 8
- Streptomycin biosynthesis: 3, 3
- Butirosin and neomycin biosynthesis: 3, 4
- Xylene degradation: 3, 0
- alpha-Linolenic acid metabolism: 3, 4
- Pentose and glucuronate interconversions: 2, 3
- Sulfur metabolism: 2, 6
- Tropane, piperidine and pyridine alkaloid biosynthesis: 2, 1
- Novobiocin biosynthesis: 2, 3
- Isoquinoline alkaloid biosynthesis: 2, 1
- D-Alanine metabolism: 2, 6
- Chloroalkane and chloroalkene degradation: 2, 5
- Synthesis and degradation of ketone bodies: 1, 9
- Caprolactam degradation: 1, 6
- Benzoxazinoid biosynthesis: 1, 3
- Tetracycline biosynthesis: 1, 3
- Aflatoxin biosynthesis: 1, 3
- Nitrotoluene degradation: 1, 3
- Zeatin biosynthesis: 1, 1
- Biosynthesis of ansamycins: 1, 2
- Styrene degradation: 1, 10
- Chlorocyclohexane and chlorobenzene degradation: 1, 2
- Dioxin degradation: 1, 0
- Arachidonic acid metabolism: 1, 1
- Toluene degradation: 1, 2
- Biosynthesis of type II polyketide products: 1, 2
- Polycyclic aromatic hydrocarbon degradation: 1, 0

Biomass reaction BIOMASS_REACTION: glycine + L-tyrosine zwitterion + L-aspartate(1-) + L-lysinium(1+) + L-threonine zwitterion + L-isoleucine zwitterion + L-leucine zwitterion + L-valine zwitterion + L-argininium(1+) + L-asparagine zwitterion + glutamate(1-) + L-glutamine zwitterion + L-proline + L-histidine zwitterion + L-alanine zwitterion + L-serine + L-cysteine zwitterion + L-methionine zwitterion + L-phenylalanine + L-tryptophan zwitterion + AMP + GMP(3-) + CMP + UMP(2-) + dAMP + dGMP(2-) + dCMP(2-) + dTMP + glycogen + ATP => ADP + phosphate + biomass